pentose phosphate pathway (oxidative branch) I in an organism or community that the file does not name
Subsystem of filtered-Reactions.tbl (DriesClose/Validation-PaRMMoSaHN), a genome-scale metabolic model of an organism or community that the file does not name. It holds 6 reactions and 3 genes.

1. D-glucose-6-phosphate:NADP+ 1-oxidoreductase (rxn00604_c0), EC 1.1.1.49
   NADP + D-glucose-6-phosphate ⇌ H+ + NADPH + 6-phospho-D-glucono-1-5-lactone  (cytosol)
   Genes: EABAIN_12195
   KEGG R00835; MetaNetX MNXR99907

2. 6-Phospho-D-glucono-1,5-lactone lactonohydrolase (rxn01476_c0), EC 3.1.1.31
   H2O + 6-phospho-D-glucono-1-5-lactone → H+ + 6-Phospho-D-gluconate  (cytosol)
   Genes: EABAIN_11845
   KEGG R02035; MetaNetX MNXR102539

3. 6-Phospho-D-gluconate:NADP+ 2-oxidoreductase (decarboxylating) (rxn01115_c0), EC 1.1.1.44
   NADP + 6-Phospho-D-gluconate → CO2 + NADPH + D-Ribulose5-phosphate  (cytosol)
   Genes: EABAIN_03180
   KEGG R01528; MetaNetX MNXR100389

4. rxn11040 (rxn11040_c0), EC 1.1.1.44
   NAD + 6-Phospho-D-gluconate → CO2 + NADH + D-Ribulose5-phosphate  (cytosol)
   Genes: EABAIN_03180
   KEGG R10221; MetaNetX MNXR113581

5. beta-D-Glucose-6-phosphate:NADP+ 1-oxoreductase (rxn01975_c0), EC 1.1.1.49
   NADP + beta-D-Glucose 6-phosphate ⇌ H+ + NADPH + 6-phospho-D-glucono-1-5-lactone  (cytosol)
   Genes: EABAIN_12195
   KEGG R02736; MetaNetX MNXR99903

6. D-glucose-6-phosphate:NADP+ 1-oxidoreductase (rxn15072_c0), EC 1.1.1.49
   NADP + 6-O-phosphonato-alpha-D-glucopyranose ⇌ H+ + NADPH + 6-phospho-D-glucono-1-5-lactone  (cytosol)
   Genes: EABAIN_12195

Genes: EABAIN_12195, EABAIN_03180, EABAIN_11845